Glycerophospholipid metabolism in Escherichia coli str. K-12 substr. MG1655
Subsystem of m9-EX_glc__D_e:10.0-deletion_crpContext_Model (extrevaro/e-merlin), a genome-scale metabolic model of Escherichia coli str. K-12 substr. MG1655. It holds 150 reactions and 20 genes.
The model file names no subsystems; reactions are grouped by the subsystem or pathway that their identifiers have in BiGG, VMH, KEGG or MetaCyc, so a group may be only a fragment of its pathway.

reaction | equation | compartment | EC | gene rule | PMID
ALR4x: Aldose reductase (acetol) | Acetol cytosol + H+ + NADH => (R)-Propane-1,2-diol + NAD+ | cytosol | - | gldA | -
APH120: Acylphosphatase (C12:0) | Dodecanoly-phosphate (n-C12:0) + H2O => Dodecanoate (n-C12:0) + 2 H+ + Phosphate | cytosol | - | yccX | -
2AGPEAT120: 2-acyl-glycerophospho-ethanolamine acyltransferase (n-C12:0) | 2-Acyl-sn-glycero-3-phosphoethanolamine (n-C12:0) + ATP C10H12N5O13P3 + Dodecanoate (n-C12:0) => AMP C10H12N5O7P + Phosphatidylethanolamine (didodecanoyl, n-C12:0) + Diphosphate | cytosol | - | aas | -
2AGPGAT120: 2-acyl-glycerophospho-glycerol acyltransferase (n-C12:0) | 2-Acyl-sn-glycero-3-phosphoglycerol (n-C12:0) + ATP C10H12N5O13P3 + Dodecanoate (n-C12:0) => AMP C10H12N5O7P + Phosphatidylglycerol (didodecanoyl, n-C12:0) + Diphosphate | cytosol | - | aas | -
LPLIPAL2ATE120: Lysophospholipase L2 (acyltransferase, 2-acyl-glycerophosphoethanolamine, n-C12:0) | 2-Acyl-sn-glycero-3-phosphoethanolamine (n-C12:0) + Phosphatidylglycerol (didodecanoyl, n-C12:0) => Acyl phosphatidylglycerol (n-C12:0) + Sn-Glycero-3-phosphoethanolamine | cytosol | - | pldB | -
GPDDA2: Glycerophosphodiester phosphodiesterase (Glycerophosphoethanolamine) | Sn-Glycero-3-phosphoethanolamine + H2O => Glycerol 3-phosphate + Ethanolamine + H+ | cytosol | 3.1.4.2, 3.1.4.46 | ugpQ | -
APG3PAT120: Acyl-phosphate:glycerol-3-phosphate acyltransferase (C12:0) | Dodecanoly-phosphate (n-C12:0) + Glycerol 3-phosphate => 1-dodecanoyl-sn-glycerol 3-phosphate + H+ + Phosphate | cytosol | - | plsY | -
APG3PAT140: Acyl-phosphate:glycerol-3-phosphate acyltransferase (C14:0) | Glycerol 3-phosphate + Tetradecanoyl-phosphate (n-C14:0) => 1-tetradecanoyl-sn-glycerol 3-phosphate + H+ + Phosphate | cytosol | - | plsY | -
APG3PAT141: Acyl-phosphate:glycerol-3-phosphate acyltransferase (C14:1) | Glycerol 3-phosphate + Tetradecanoyl-phosphate (n-C14:1) => 1-tetradec-7-enoyl-sn-glycerol 3-phosphate + H+ + Phosphate | cytosol | - | plsY | -
APG3PAT160: Acyl-phosphate:glycerol-3-phosphate acyltransferase (C16:0) | Glycerol 3-phosphate + Hexadecanoyl-phosphate (n-C16:0) => 1-hexadecanoyl-sn-glycerol 3-phosphate + H+ + Phosphate | cytosol | - | plsY | -
AGPAT160: 1-hexadecanoyl-sn-glycerol 3-phosphate O-acyltransferase (n-C16:0) | 1-hexadecanoyl-sn-glycerol 3-phosphate + Palmitoyl-ACP (n-C16:0ACP) => Acyl carrier protein + 1,2-dihexadecanoyl-sn-glycerol 3-phosphate | cytosol | 2.3.1.51 | plsC | -
DASYN160: CDP-diacylglycerol synthetase (n-C16:0) | CTP C9H12N3O14P3 + H+ + 1,2-dihexadecanoyl-sn-glycerol 3-phosphate => CDP-1,2-dihexadecanoylglycerol + Diphosphate | cytosol | 2.7.7.41 | cdsA | -
PGSA160: Phosphatidylglycerol synthase (n-C16:0) | CDP-1,2-dihexadecanoylglycerol + Glycerol 3-phosphate => CMP C9H12N3O8P + H+ + Phosphatidylglycerophosphate (dihexadecanoyl, n-C16:0) | cytosol | 2.7.8.5 | pgsA | -
PGPP160: Phosphatidylglycerol phosphate phosphatase (n-C16:0) | H2O + Phosphatidylglycerophosphate (dihexadecanoyl, n-C16:0) => Phosphatidylglycerol (dihexadecanoyl, n-C16:0) + Phosphate | cytosol | 3.1.3.27 | pgpA or pgpB | -
LPLIPAL2ATE160: Lysophospholipase L2 (acyltransferase, 2-acyl-glycerophosphoethanolamine, n-C16:0) | 2-Acyl-sn-glycero-3-phosphoethanolamine (n-C16:0) + Phosphatidylglycerol (dihexadecanoyl, n-C16:0) => Acyl phosphatidylglycerol (n-C16:0) + Sn-Glycero-3-phosphoethanolamine | cytosol | - | pldB | -
LPLIPAL2ATG160: Lysophospholipase L2 (acyltransferase, 2-acyl-glycerophosphoglycerol, n-C16:0) | 2-Acyl-sn-glycero-3-phosphoglycerol (n-C16:0) + Phosphatidylglycerol (dihexadecanoyl, n-C16:0) => Acyl phosphatidylglycerol (n-C16:0) + Glycerophosphoglycerol | cytosol | - | pldB | -
GPDDA4: Glycerophosphodiester phosphodiesterase (Glycerophosphoglycerol) | Glycerophosphoglycerol + H2O => Glycerol + Glycerol 3-phosphate + H+ | cytosol | 3.1.4.46 | ugpQ | -
APG3PAT161: Acyl-phosphate:glycerol-3-phosphate acyltransferase (C16:1) | Glycerol 3-phosphate + Hexadecanoyl-phosphate (n-C16:1) => 1-hexadec-9-enoyl-sn-glycerol 3-phosphate + H+ + Phosphate | cytosol | - | plsY | -
AGPAT161: 1-hexadec-7-enoyl-sn-glycerol 3-phosphate O-acyltransferase (n-C16:1) | 1-hexadec-9-enoyl-sn-glycerol 3-phosphate + Cis-hexadec-9-enoyl-[acyl-carrier protein] (n-C16:1) => Acyl carrier protein + 1,2-dihexadec-9-enoyl-sn-glycerol 3-phosphate | cytosol | 2.3.1.51 | plsC | -
DASYN161: CDP-diacylglycerol synthetase (n-C16:1) | CTP C9H12N3O14P3 + H+ + 1,2-dihexadec-9-enoyl-sn-glycerol 3-phosphate => CDP-1,2-dihexadec-9-enoylglycerol + Diphosphate | cytosol | 2.7.7.41 | cdsA | -
PGSA161: Phosphatidylglycerol synthase (n-C16:1) | CDP-1,2-dihexadec-9-enoylglycerol + Glycerol 3-phosphate => CMP C9H12N3O8P + H+ + Phosphatidylglycerophosphate (dihexadec-9-enoyl, n-C16:1) | cytosol | 2.7.8.5 | pgsA | -
PGPP161: Phosphatidylglycerol phosphate phosphatase (n-C16:1) | H2O + Phosphatidylglycerophosphate (dihexadec-9-enoyl, n-C16:1) => Phosphatidylglycerol (dihexadec-9-enoyl, n-C16:1) + Phosphate | cytosol | 3.1.3.27 | pgpA or pgpB | -
CFAS160G: Cyclopropane fatty acid synthase (Phosphatidylglycerol, n-C16:0) | 2 S-Adenosyl-L-methionine + Phosphatidylglycerol (dihexadec-9-enoyl, n-C16:1) => 2 S-Adenosyl-L-homocysteine + Cyclopropane phosphatidylglycerol (dihexadec-9,10-cyclo-anoyl, n-C16:0 cyclo) + 2 H+ | cytosol | 2.1.1.79 | cfa | -
LPLIPAL2ATE161: Lysophospholipase L2 (acyltransferase, 2-acyl-glycerophosphoethanolamine, n-C16:1) | 2-Acyl-sn-glycero-3-phosphoethanolamine (n-C16:1) + Phosphatidylglycerol (dihexadec-9-enoyl, n-C16:1) => Acyl phosphatidylglycerol (n-C16:1) + Sn-Glycero-3-phosphoethanolamine | cytosol | - | pldB | -
LPLIPAL2ATG161: Lysophospholipase L2 (acyltransferase, 2-acyl-glycerophosphoglycerol, n-C16:1) | 2-Acyl-sn-glycero-3-phosphoglycerol (n-C16:1) + Phosphatidylglycerol (dihexadec-9-enoyl, n-C16:1) => Acyl phosphatidylglycerol (n-C16:1) + Glycerophosphoglycerol | cytosol | - | pldB | -
PSSA161: Phosphatidylserine syntase (n-C16:1) | CDP-1,2-dihexadec-9-enoylglycerol + L-Serine => CMP C9H12N3O8P + H+ + Phosphatidylserine (dihexadec-9-enoyl, n-C16:1) | cytosol | 2.7.8.8 | pssA | -
PSD161: Phosphatidylserine decarboxylase (n-C16:1) | H+ + Phosphatidylserine (dihexadec-9-enoyl, n-C16:1) => CO2 + Phosphatidylethanolamine (dihexadec-9enoyl, n-C16:1) | cytosol | 4.1.1.65 | psd | -
CFAS160E: Cyclopropane fatty acid synthase (Phosphatidylethanolamine, n-C16:0) | 2 S-Adenosyl-L-methionine + Phosphatidylethanolamine (dihexadec-9enoyl, n-C16:1) => 2 S-Adenosyl-L-homocysteine + Cyclopropane phosphatidylethanolamine (dihexadec-9,10-cyclo-anoyl, n-C16:0 cyclo) + 2 H+ | cytosol | 2.1.1.79 | cfa | -
PAPA161: Phosphatidate phosphatase (n-C16:1) | H2O + 1,2-dihexadec-9-enoyl-sn-glycerol 3-phosphate => 1,2-Diacyl-sn-glycerol (dihexadec-9-enoyl, n-C16:1) + Phosphate | cytosol | - | pgpB | -
DAGK161: Diacylglycerol kinase (n-C16:1) | 1,2-Diacyl-sn-glycerol (dihexadec-9-enoyl, n-C16:1) + ATP C10H12N5O13P3 => ADP C10H12N5O10P2 + H+ + 1,2-dihexadec-9-enoyl-sn-glycerol 3-phosphate | cytosol | - | dgkA | -
APG3PAT180: Acyl-phosphate:glycerol-3-phosphate acyltransferase (C18:0) | Glycerol 3-phosphate + Octadecanoyl-phosphate (n-C18:0) => 1-octadecanoyl-sn-glycerol 3-phosphate + H+ + Phosphate | cytosol | - | plsY | -
APG3PAT181: Acyl-phosphate:glycerol-3-phosphate acyltransferase (C18:1) | Glycerol 3-phosphate + Octadecanoyl-phosphate (n-C18:1) => 1-octadec-11-enoyl-sn-glycerol 3-phosphate + H+ + Phosphate | cytosol | - | plsY | -
AGPAT181: 1-octadec-7-enoyl-sn-glycerol 3-phosphate O-acyltransferase (n-C18:1) | 1-octadec-11-enoyl-sn-glycerol 3-phosphate + Cis-octadec-11-enoyl-[acyl-carrier protein] (n-C18:1) => Acyl carrier protein + 1,2-dioctadec-11-enoyl-sn-glycerol 3-phosphate | cytosol | 2.3.1.51 | plsC | -
DASYN181: CDP-diacylglycerol synthetase (n-C18:1) | CTP C9H12N3O14P3 + H+ + 1,2-dioctadec-11-enoyl-sn-glycerol 3-phosphate => CDP-1,2-dioctadec-11-enoylglycerol + Diphosphate | cytosol | 2.7.7.41 | cdsA | -
PGSA181: Phosphatidylglycerol synthase (n-C18:1) | CDP-1,2-dioctadec-11-enoylglycerol + Glycerol 3-phosphate => CMP C9H12N3O8P + H+ + Phosphatidylglycerophosphate (dioctadec-11-enoyl, n-C18:1) | cytosol | 2.7.8.5 | pgsA | -
PGPP181: Phosphatidylglycerol phosphate phosphatase (n-C18:1) | H2O + Phosphatidylglycerophosphate (dioctadec-11-enoyl, n-C18:1) => Phosphatidylglycerol (dioctadec-11-enoyl, n-C18:1) + Phosphate | cytosol | 3.1.3.27 | pgpA or pgpB | -
CFAS180G: Cyclopropane fatty acid synthase (Phosphatidylglycerol, n-C18:0) | 2 S-Adenosyl-L-methionine + Phosphatidylglycerol (dioctadec-11-enoyl, n-C18:1) => 2 S-Adenosyl-L-homocysteine + Cyclopropane phosphatidylglycerol (dioctadec-11,12-cyclo-anoyl, n-C18:0 cyclo) + 2 H+ | cytosol | 2.1.1.79 | cfa | -
LPLIPAL2ATE181: Lysophospholipase L2 (acyltransferase, 2-acyl-glycerophosphoethanolamine, n-C18:1) | 2-Acyl-sn-glycero-3-phosphoethanolamine (n-C18:1) + Phosphatidylglycerol (dioctadec-11-enoyl, n-C18:1) => Acyl phosphatidylglycerol (n-C18:1) + Sn-Glycero-3-phosphoethanolamine | cytosol | - | pldB | -
LPLIPAL2ATG181: Lysophospholipase L2 (acyltransferase, 2-acyl-glycerophosphoglycerol, n-C18:1) | 2-Acyl-sn-glycero-3-phosphoglycerol (n-C18:1) + Phosphatidylglycerol (dioctadec-11-enoyl, n-C18:1) => Acyl phosphatidylglycerol (n-C18:1) + Glycerophosphoglycerol | cytosol | - | pldB | -
PSSA181: Phosphatidylserine syntase (n-C18:1) | CDP-1,2-dioctadec-11-enoylglycerol + L-Serine => CMP C9H12N3O8P + H+ + Phosphatidylserine (dioctadec-11-enoyl, n-C18:1) | cytosol | 2.7.8.8 | pssA | -
PSD181: Phosphatidylserine decarboxylase (n-C18:1) | H+ + Phosphatidylserine (dioctadec-11-enoyl, n-C18:1) => CO2 + Phosphatidylethanolamine (dioctadec-11-enoyl, n-C18:1) | cytosol | 4.1.1.65 | psd | -
CFAS180E: Cyclopropane fatty acid synthase (Phosphatidylethanolamine, n-C18:0) | 2 S-Adenosyl-L-methionine + Phosphatidylethanolamine (dioctadec-11-enoyl, n-C18:1) => 2 S-Adenosyl-L-homocysteine + Cyclopropane phosphatidylethanolamine (dioctadec-11,12-cyclo-anoyl, n-C18:0 cyclo) + 2 H+ | cytosol | 2.1.1.79 | cfa | -
PAPA181: Phosphatidate phosphatase (n-C18:1) | H2O + 1,2-dioctadec-11-enoyl-sn-glycerol 3-phosphate => 1,2-Diacyl-sn-glycerol (dioctadec-11-enoyl, n-C18:1) + Phosphate | cytosol | - | pgpB | -
DAGK181: Diacylglycerol kinase (n-C18:1) | 1,2-Diacyl-sn-glycerol (dioctadec-11-enoyl, n-C18:1) + ATP C10H12N5O13P3 => ADP C10H12N5O10P2 + H+ + 1,2-dioctadec-11-enoyl-sn-glycerol 3-phosphate | cytosol | - | dgkA | -
G3PAT160: Glycerol-3-phosphate acyltransferase (C16:0) | Glycerol 3-phosphate + Palmitoyl-ACP (n-C16:0ACP) => 1-hexadecanoyl-sn-glycerol 3-phosphate + Acyl carrier protein | cytosol | 2.3.1.15 | acpP and plsB | -
G3PAT161: Glycerol-3-phosphate acyltransferase (C16:1) | Glycerol 3-phosphate + Cis-hexadec-9-enoyl-[acyl-carrier protein] (n-C16:1) => 1-hexadec-9-enoyl-sn-glycerol 3-phosphate + Acyl carrier protein | cytosol | 2.3.1.15 | acpP and plsB | -
G3PAT181: Glycerol-3-phosphate acyltransferase (C18:1) | Glycerol 3-phosphate + Cis-octadec-11-enoyl-[acyl-carrier protein] (n-C18:1) => 1-octadec-11-enoyl-sn-glycerol 3-phosphate + Acyl carrier protein | cytosol | 2.3.1.15 | acpP and plsB | -
PSSA160: Phosphatidylserine syntase (n-C16:0) | CDP-1,2-dihexadecanoylglycerol + L-Serine => CMP C9H12N3O8P + H+ + Phosphatidylserine (dihexadecanoyl, n-C16:0) | cytosol | 2.7.8.8 | pssA | -
PSD160: Phosphatidylserine decarboxylase (n-C16:0) | H+ + Phosphatidylserine (dihexadecanoyl, n-C16:0) => CO2 + Phosphatidylethanolamine (dihexadecanoyl, n-C16:0) | cytosol | 4.1.1.65 | psd | -
PAPA160: Phosphatidate phosphatase (n-C16:0) | H2O + 1,2-dihexadecanoyl-sn-glycerol 3-phosphate => 1,2-Diacyl-sn-glycerol (dihexadecanoyl, n-C16:0) + Phosphate | cytosol | 3.1.3.4 | pgpB | -
DAGK160: Diacylglycerol kinase (n-C16:0) | 1,2-Diacyl-sn-glycerol (dihexadecanoyl, n-C16:0) + ATP C10H12N5O13P3 => ADP C10H12N5O10P2 + H+ + 1,2-dihexadecanoyl-sn-glycerol 3-phosphate | cytosol | 2.7.1.107 | dgkA | -
LPLIPAL2ATG120: Lysophospholipase L2 (acyltransferase, 2-acyl-glycerophosphoglycerol, n-C12:0) | 2-Acyl-sn-glycero-3-phosphoglycerol (n-C12:0) + Phosphatidylglycerol (didodecanoyl, n-C12:0) => Acyl phosphatidylglycerol (n-C12:0) + Glycerophosphoglycerol | cytosol | - | pldB | -
APH140: Acylphosphatase (C14:0) | H2O + Tetradecanoyl-phosphate (n-C14:0) => 2 H+ + Phosphate + Tetradecanoate (n-C14:0) | cytosol | - | yccX | -
2AGPEAT140: 2-acyl-glycerophospho-ethanolamine acyltransferase (n-C14:0) | 2-Acyl-sn-glycero-3-phosphoethanolamine (n-C14:0) + ATP C10H12N5O13P3 + Tetradecanoate (n-C14:0) => AMP C10H12N5O7P + Phosphatidylethanolamine (ditetradecanoyl, n-C14:0) + Diphosphate | cytosol | - | aas | -
2AGPGAT140: 2-acyl-glycerophospho-glycerol acyltransferase (n-C14:0) | 2-Acyl-sn-glycero-3-phosphoglycerol (n-C14:0) + ATP C10H12N5O13P3 + Tetradecanoate (n-C14:0) => AMP C10H12N5O7P + Phosphatidylglycerol (ditetradecanoyl, n-C14:0) + Diphosphate | cytosol | - | aas | -
LPLIPAL2ATE140: Lysophospholipase L2 (acyltransferase, 2-acyl-glycerophosphoethanolamine, n-C14:0) | 2-Acyl-sn-glycero-3-phosphoethanolamine (n-C14:0) + Phosphatidylglycerol (ditetradecanoyl, n-C14:0) => Acyl phosphatidylglycerol (n-C14:0) + Sn-Glycero-3-phosphoethanolamine | cytosol | - | pldB | -
LPLIPAL2ATG140: Lysophospholipase L2 (acyltransferase, 2-acyl-glycerophosphoglycerol, n-C14:0) | 2-Acyl-sn-glycero-3-phosphoglycerol (n-C14:0) + Phosphatidylglycerol (ditetradecanoyl, n-C14:0) => Acyl phosphatidylglycerol (n-C14:0) + Glycerophosphoglycerol | cytosol | - | pldB | -
APH141: Acylphosphatase (C14:1) | H2O + Tetradecanoyl-phosphate (n-C14:1) => 2 H+ + Phosphate + Tetradecenoate (n-C14:1) | cytosol | - | yccX | -
2AGPEAT141: 2-acyl-glycerophospho-ethanolamine acyltransferase (n-C14:1) | 2-Acyl-sn-glycero-3-phosphoethanolamine (n-C14:1) + ATP C10H12N5O13P3 + Tetradecenoate (n-C14:1) => AMP C10H12N5O7P + Phosphatidylethanolamine (ditetradec-7-enoyl, n-C14:1) + Diphosphate | cytosol | - | aas | -
2AGPGAT141: 2-acyl-glycerophospho-glycerol acyltransferase (n-C14:1) | 2-Acyl-sn-glycero-3-phosphoglycerol (n-C14:1) + ATP C10H12N5O13P3 + Tetradecenoate (n-C14:1) => AMP C10H12N5O7P + Phosphatidylglycerol (ditetradec-7-enoyl, n-C14:1) + Diphosphate | cytosol | - | aas | -
LPLIPAL2ATE141: Lysophospholipase L2 (acyltransferase, 2-acyl-glycerophosphoethanolamine, n-C14:1) | 2-Acyl-sn-glycero-3-phosphoethanolamine (n-C14:1) + Phosphatidylglycerol (ditetradec-7-enoyl, n-C14:1) => Acyl phosphatidylglycerol (n-C14:1) + Sn-Glycero-3-phosphoethanolamine | cytosol | - | pldB | -
LPLIPAL2ATG141: Lysophospholipase L2 (acyltransferase, 2-acyl-glycerophosphoglycerol, n-C14:1) | 2-Acyl-sn-glycero-3-phosphoglycerol (n-C14:1) + Phosphatidylglycerol (ditetradec-7-enoyl, n-C14:1) => Acyl phosphatidylglycerol (n-C14:1) + Glycerophosphoglycerol | cytosol | - | pldB | -
APH160: Acylphosphatase (C16:0) | H2O + Hexadecanoyl-phosphate (n-C16:0) => 2 H+ + Hexadecanoate (n-C16:0) + Phosphate | cytosol | - | yccX | -
2AGPEAT160: 2-acyl-glycerophospho-ethanolamine acyltransferase (n-C16:0) | 2-Acyl-sn-glycero-3-phosphoethanolamine (n-C16:0) + ATP C10H12N5O13P3 + Hexadecanoate (n-C16:0) => AMP C10H12N5O7P + Phosphatidylethanolamine (dihexadecanoyl, n-C16:0) + Diphosphate | cytosol | 2.3.1.40 | aas | -
2AGPGAT160: 2-acyl-glycerophospho-glycerol acyltransferase (n-C16:0) | 2-Acyl-sn-glycero-3-phosphoglycerol (n-C16:0) + ATP C10H12N5O13P3 + Hexadecanoate (n-C16:0) => AMP C10H12N5O7P + Phosphatidylglycerol (dihexadecanoyl, n-C16:0) + Diphosphate | cytosol | - | aas | -
APH161: Acylphosphatase (C16:1) | H2O + Hexadecanoyl-phosphate (n-C16:1) => 2 H+ + Hexadecenoate (n-C16:1) + Phosphate | cytosol | - | yccX | -
2AGPEAT161: 2-acyl-glycerophospho-ethanolamine acyltransferase (n-C16:1) | 2-Acyl-sn-glycero-3-phosphoethanolamine (n-C16:1) + ATP C10H12N5O13P3 + Hexadecenoate (n-C16:1) => AMP C10H12N5O7P + Phosphatidylethanolamine (dihexadec-9enoyl, n-C16:1) + Diphosphate | cytosol | - | aas | -
2AGPGAT161: 2-acyl-glycerophospho-glycerol acyltransferase (n-C16:1) | 2-Acyl-sn-glycero-3-phosphoglycerol (n-C16:1) + ATP C10H12N5O13P3 + Hexadecenoate (n-C16:1) => AMP C10H12N5O7P + Phosphatidylglycerol (dihexadec-9-enoyl, n-C16:1) + Diphosphate | cytosol | - | aas | -
APH180: Acylphosphatase (C18:0) | Octadecanoyl-phosphate (n-C18:0) + H2O => 2 H+ + Phosphate + Octadecanoate (n-C18:0) | cytosol | - | yccX | -
2AGPEAT180: 2-acyl-glycerophospho-ethanolamine acyltransferase (n-C18:0) | 2-Acyl-sn-glycero-3-phosphoethanolamine (n-C18:0) + ATP C10H12N5O13P3 + Octadecanoate (n-C18:0) => AMP C10H12N5O7P + Phosphatidylethanolamine (dioctadecanoyl, n-C18:0) + Diphosphate | cytosol | 2.3.1.40 | aas | -
2AGPGAT180: 2-acyl-glycerophospho-glycerol acyltransferase (n-C18:0) | 2-Acyl-sn-glycero-3-phosphoglycerol (n-C18:0) + ATP C10H12N5O13P3 + Octadecanoate (n-C18:0) => AMP C10H12N5O7P + Phosphatidylglycerol (dioctadecanoyl, n-C18:0) + Diphosphate | cytosol | - | aas | -
LPLIPAL2ATE180: Lysophospholipase L2 (acyltransferase, 2-acyl-glycerophosphoethanolamine, n-C18:0) | 2-Acyl-sn-glycero-3-phosphoethanolamine (n-C18:0) + Phosphatidylglycerol (dioctadecanoyl, n-C18:0) => Acyl phosphatidylglycerol (n-C18:0) + Sn-Glycero-3-phosphoethanolamine | cytosol | - | pldB | -
LPLIPAL2ATG180: Lysophospholipase L2 (acyltransferase, 2-acyl-glycerophosphoglycerol, n-C18:0) | 2-Acyl-sn-glycero-3-phosphoglycerol (n-C18:0) + Phosphatidylglycerol (dioctadecanoyl, n-C18:0) => Acyl phosphatidylglycerol (n-C18:0) + Glycerophosphoglycerol | cytosol | - | pldB | -
APH181: Acylphosphatase (C18:1) | Octadecanoyl-phosphate (n-C18:1) + H2O => Octadecenoate (n-C18:1) + 2 H+ + Phosphate | cytosol | - | yccX | -
2AGPEAT181: 2-acyl-glycerophospho-ethanolamine acyltransferase (n-C18:1) | 2-Acyl-sn-glycero-3-phosphoethanolamine (n-C18:1) + ATP C10H12N5O13P3 + Octadecenoate (n-C18:1) => AMP C10H12N5O7P + Phosphatidylethanolamine (dioctadec-11-enoyl, n-C18:1) + Diphosphate | cytosol | - | aas | -
2AGPGAT181: 2-acyl-glycerophospho-glycerol acyltransferase (n-C18:1) | 2-Acyl-sn-glycero-3-phosphoglycerol (n-C18:1) + ATP C10H12N5O13P3 + Octadecenoate (n-C18:1) => AMP C10H12N5O7P + Phosphatidylglycerol (dioctadec-11-enoyl, n-C18:1) + Diphosphate | cytosol | - | aas | -
GPDDA1: Glycerophosphodiester phosphodiesterase (Glycerophosphocholine) | Sn-Glycero-3-phosphocholine + H2O => Choline C5H14NO + Glycerol 3-phosphate + H+ | cytosol | 3.1.4.2, 3.1.4.46 | ugpQ | -
GPDDA1pp: Glycerophosphodiester phosphodiesterase (Glycerophosphocholine) | H2O + Sn-Glycero-3-phosphocholine => Choline C5H14NO + Glycerol 3-phosphate + H+ | periplasm | 3.1.4.2, 3.1.4.46 | glpQ | -
GPDDA2pp: Glycerophosphodiester phosphodiesterase (Glycerophosphoethanolamine) | H2O + Sn-Glycero-3-phosphoethanolamine => Glycerol 3-phosphate + H+ + Ethanolamine | periplasm | 3.1.4.2, 3.1.4.46 | glpQ | -
GPDDA3: Glycerophosphodiester phosphodiesterase (Glycerophosphoserine) | Glycerophosphoserine + H2O => Glycerol 3-phosphate + H+ + L-Serine | cytosol | 3.1.4.46 | ugpQ | -
PSSA120: Phosphatidylserine syntase (n-C12:0) | CDP-1,2-didodecanoylglycerol + L-Serine => CMP C9H12N3O8P + H+ + Phosphatidylserine (didodecanoyl, n-C12:0) | cytosol | 2.7.8.8 | pssA | -
PSD120: Phosphatidylserine decarboxylase (n-C12:0) | H+ + Phosphatidylserine (didodecanoyl, n-C12:0) => CO2 + Phosphatidylethanolamine (didodecanoyl, n-C12:0) | cytosol | 4.1.1.65 | psd | -
PSSA140: Phosphatidylserine syntase (n-C14:0) | CDP-1,2-ditetradecanoylglycerol + L-Serine => CMP C9H12N3O8P + H+ + Phosphatidylserine (ditetradecanoyl, n-C14:0) | cytosol | - | pssA | -
PSD140: Phosphatidylserine decarboxylase (n-C14:0) | H+ + Phosphatidylserine (ditetradecanoyl, n-C14:0) => CO2 + Phosphatidylethanolamine (ditetradecanoyl, n-C14:0) | cytosol | - | psd | -
PSSA141: Phosphatidylserine syntase (n-C14:1) | CDP-1,2-ditetradec-7-enoylglycerol + L-Serine => CMP C9H12N3O8P + H+ + Phosphatidylserine (ditetradec-7-enoyl, n-C14:1) | cytosol | - | pssA | -
PSD141: Phosphatidylserine decarboxylase (n-C14:1) | H+ + Phosphatidylserine (ditetradec-7-enoyl, n-C14:1) => CO2 + Phosphatidylethanolamine (ditetradec-7-enoyl, n-C14:1) | cytosol | - | psd | -
PSSA180: Phosphatidylserine syntase (n-C18:0) | CDP-1,2-dioctadecanoylglycerol + L-Serine => CMP C9H12N3O8P + H+ + Phosphatidylserine (dioctadecanoyl, n-C18:0) | cytosol | 2.7.8.8 | pssA | -
PSD180: Phosphatidylserine decarboxylase (n-C18:0) | H+ + Phosphatidylserine (dioctadecanoyl, n-C18:0) => CO2 + Phosphatidylethanolamine (dioctadecanoyl, n-C18:0) | cytosol | 4.1.1.65 | psd | -
GPDDA3pp: Glycerophosphodiester phosphodiesterase (Glycerophosphoserine) | H2O + Glycerophosphoserine => Glycerol 3-phosphate + H+ + L-Serine | periplasm | 3.1.4.46 | glpQ | -
GPDDA4pp: Glycerophosphodiester phosphodiesterase (Glycerophosphoglycerol) | H2O + Glycerophosphoglycerol => Glycerol + Glycerol 3-phosphate + H+ | periplasm | 3.1.4.46 | glpQ | -
CLPNS120pp: Cardiolipin synthase (periplasmic, n-C12:0) | 2 Phosphatidylglycerol (didodecanoyl, n-C12:0) <=> Cardiolipin (tetradodecanoyl, n-C12:0) + Glycerol | periplasm | - | clsB or clsA | -
CLPNS140pp: Cardiolipin synthase (periplasmic, n-C14:0) | 2 Phosphatidylglycerol (ditetradecanoyl, n-C14:0) <=> Cardiolipin (tetratetradecanoyl, n-C14:0) + Glycerol | periplasm | - | clsB or clsA | -
CLPNS141pp: Cardiolipin synthase (periplasmic, n-C14:1) | 2 Phosphatidylglycerol (ditetradec-7-enoyl, n-C14:1) <=> Cardiolipin (tetratetradec-7-enoyl, n-C14:1) + Glycerol | periplasm | - | clsB or clsA | -
CLPNS160pp: Cardiolipin synthase (periplasmic, n-C16:0) | 2 Phosphatidylglycerol (dihexadecanoyl, n-C16:0) <=> Cardiolipin (tetrahexadecanoyl, n-C16:0) + Glycerol | periplasm | - | clsB or clsA | -
CLPNS161pp: Cardiolipin synthase (periplasmic, n-C16:1) | 2 Phosphatidylglycerol (dihexadec-9-enoyl, n-C16:1) <=> Cardiolipin (tetrahexadec-9-enoyl, n-C16:1) + Glycerol | periplasm | - | clsB or clsA | -
CLPNS180pp: Cardiolipin synthase (periplasmic, n-C18:0) | 2 Phosphatidylglycerol (dioctadecanoyl, n-C18:0) <=> Cardiolipin (tetraoctadecanoyl, n-C18:0) + Glycerol | periplasm | - | clsB or clsA | -
CLPNS181pp: Cardiolipin synthase (periplasmic, n-C18:1) | 2 Phosphatidylglycerol (dioctadec-11-enoyl, n-C18:1) <=> Cardiolipin (tetraoctadec-11-enoyl, n-C18:1) + Glycerol | periplasm | - | clsB or clsA | -
GPDDA5: Glycerophosphodiester phosphodiesterase (Glycerophosphoinositol) | Sn-Glycero-3-phospho-1-inositol + H2O => Glycerol 3-phosphate + H+ + Myo-Inositol | cytosol | 3.1.4.44 | ugpQ | -
GPDDA5pp: Glycerophosphodiester phosphodiesterase (Glycerophosphoinositol) | H2O + Sn-Glycero-3-phospho-1-inositol => Glycerol 3-phosphate + H+ + Myo-Inositol | periplasm | 3.1.4.44 | glpQ | -
LPLIPAL2A120: Lysophospholipase L2 (2-acylglycerophosphotidate, n-C12:0) | 2-dodecanoyl-sn-glycerol 3-phosphate + H2O => Dodecanoate (n-C12:0) + Glycerol 3-phosphate + 2 H+ | cytosol | 3.1.1.5 | pldB | -
LPLIPAL2A140: Lysophospholipase L2 (2-acylglycerophosphotidate, n-C14:0) | 2-tetradecanoyl-sn-glycerol 3-phosphate + H2O => Glycerol 3-phosphate + 2 H+ + Tetradecanoate (n-C14:0) | cytosol | 3.1.1.5 | pldB | -
LPLIPAL2A141: Lysophospholipase L2 (2-acylglycerophosphotidate, n-C14:1) | 2-tetradec-7-enoyl-sn-glycerol 3-phosphate + H2O => Glycerol 3-phosphate + 2 H+ + Tetradecenoate (n-C14:1) | cytosol | 3.1.1.5 | pldB | -
LPLIPAL2A160: Lysophospholipase L2 (2-acylglycerophosphotidate, n-C16:0) | 2-hexadecanoyl-sn-glycerol 3-phosphate + H2O => Glycerol 3-phosphate + 2 H+ + Hexadecanoate (n-C16:0) | cytosol | 3.1.1.5 | pldB | -
LPLIPAL2A161: Lysophospholipase L2 (2-acylglycerophosphotidate, n-C16:1) | 2-hexadec-9-enoyl-sn-glycerol 3-phosphate + H2O => Glycerol 3-phosphate + 2 H+ + Hexadecenoate (n-C16:1) | cytosol | - | pldB | -
LPLIPAL2A180: Lysophospholipase L2 (2-acylglycerophosphotidate, n-C18:0) | 2-octadecanoyl-sn-glycerol 3-phosphate + H2O => Glycerol 3-phosphate + 2 H+ + Octadecanoate (n-C18:0) | cytosol | 3.1.1.5 | pldB | -
LPLIPAL2A181: Lysophospholipase L2 (2-acylglycerophosphotidate, n-C18:1) | 2-octadec-11-enoyl-sn-glycerol 3-phosphate + H2O => Glycerol 3-phosphate + Octadecenoate (n-C18:1) + 2 H+ | cytosol | - | pldB | -
LPLIPAL2E120: Lysophospholipase L2 (2-acylglycerophosphoethanolamine, n-C12:0) | 2-Acyl-sn-glycero-3-phosphoethanolamine (n-C12:0) + H2O => Dodecanoate (n-C12:0) + Sn-Glycero-3-phosphoethanolamine + H+ | cytosol | - | pldB | -
LPLIPAL2E140: Lysophospholipase L2 (2-acylglycerophosphoethanolamine, n-C14:0) | 2-Acyl-sn-glycero-3-phosphoethanolamine (n-C14:0) + H2O => Sn-Glycero-3-phosphoethanolamine + H+ + Tetradecanoate (n-C14:0) | cytosol | - | pldB | -
LPLIPAL2E141: Lysophospholipase L2 (2-acylglycerophosphoethanolamine, n-C14:1) | 2-Acyl-sn-glycero-3-phosphoethanolamine (n-C14:1) + H2O => Sn-Glycero-3-phosphoethanolamine + H+ + Tetradecenoate (n-C14:1) | cytosol | - | pldB | -
PAPA120pp: Phosphatidate phosphatase (periplasmic, n-C12:0) | H2O + 1,2-didodecanoyl-sn-glycerol 3-phosphate => 1,2-Diacyl-sn-glycerol (didodecanoyl, n-C12:0) + Phosphate | periplasm | - | pgpB | -
PAPA140pp: Phosphatidate phosphatase (periplasmic, n-C14:0) | H2O + 1,2-ditetradecanoyl-sn-glycerol 3-phosphate => 1,2-Diacyl-sn-glycerol (ditetradecanoyl, n-C14:0) + Phosphate | periplasm | - | pgpB | -
LPLIPAL2E160: Lysophospholipase L2 (2-acylglycerophosphoethanolamine, n-C16:0) | 2-Acyl-sn-glycero-3-phosphoethanolamine (n-C16:0) + H2O => Sn-Glycero-3-phosphoethanolamine + H+ + Hexadecanoate (n-C16:0) | cytosol | 3.1.1.5 | pldB | -
PAPA141pp: Phosphatidate phosphatase (periplasmic, n-C14:1) | H2O + 1,2-ditetradec-7-enoyl-sn-glycerol 3-phosphate => 1,2-Diacyl-sn-glycerol (ditetradec-7-enoyl, n-C14:1) + Phosphate | periplasm | - | pgpB | -
LPLIPAL2E161: Lysophospholipase L2 (2-acylglycerophosphoethanolamine, n-C16:1) | 2-Acyl-sn-glycero-3-phosphoethanolamine (n-C16:1) + H2O => Sn-Glycero-3-phosphoethanolamine + H+ + Hexadecenoate (n-C16:1) | cytosol | - | pldB | -
PAPA160pp: Phosphatidate phosphatase (periplasmic, n-C16:0) | H2O + 1,2-dihexadecanoyl-sn-glycerol 3-phosphate => 1,2-Diacyl-sn-glycerol (dihexadecanoyl, n-C16:0) + Phosphate | periplasm | 3.1.3.4 | pgpB | -
LPLIPAL2E180: Lysophospholipase L2 (2-acylglycerophosphoethanolamine, n-C18:0) | 2-Acyl-sn-glycero-3-phosphoethanolamine (n-C18:0) + H2O => Sn-Glycero-3-phosphoethanolamine + H+ + Octadecanoate (n-C18:0) | cytosol | 3.1.1.5 | pldB | -
PAPA161pp: Phosphatidate phosphatase (periplasmic, n-C16:1) | H2O + 1,2-dihexadec-9-enoyl-sn-glycerol 3-phosphate => 1,2-Diacyl-sn-glycerol (dihexadec-9-enoyl, n-C16:1) + Phosphate | periplasm | - | pgpB | -
PAPA180pp: Phosphatidate phosphatase (periplasmic, n-C18:0) | H2O + 1,2-dioctadecanoyl-sn-glycerol 3-phosphate => 1,2-Diacyl-sn-glycerol (dioctadecanoyl, n-C18:0) + Phosphate | periplasm | - | pgpB | -
PAPA181pp: Phosphatidate phosphatase (periplasmic, n-C18:1) | H2O + 1,2-dioctadec-11-enoyl-sn-glycerol 3-phosphate => 1,2-Diacyl-sn-glycerol (dioctadec-11-enoyl, n-C18:1) + Phosphate | periplasm | - | pgpB | -
LPLIPAL2E181: Lysophospholipase L2 (2-acylglycerophosphoethanolamine, n-C18:1) | 2-Acyl-sn-glycero-3-phosphoethanolamine (n-C18:1) + H2O => Sn-Glycero-3-phosphoethanolamine + Octadecenoate (n-C18:1) + H+ | cytosol | - | pldB | -
LPLIPAL2G120: Lysophospholipase L2 (2-acylglycerophosphoglycerol, n-C12:0) | 2-Acyl-sn-glycero-3-phosphoglycerol (n-C12:0) + H2O => Dodecanoate (n-C12:0) + Glycerophosphoglycerol + H+ | cytosol | - | pldB | -
LPLIPAL2G140: Lysophospholipase L2 (2-acylglycerophosphoglycerol, n-C14:0) | 2-Acyl-sn-glycero-3-phosphoglycerol (n-C14:0) + H2O => Glycerophosphoglycerol + H+ + Tetradecanoate (n-C14:0) | cytosol | - | pldB | -
LPLIPAL2G141: Lysophospholipase L2 (2-acylglycerophosphoglycerol, n-C14:1) | 2-Acyl-sn-glycero-3-phosphoglycerol (n-C14:1) + H2O => Glycerophosphoglycerol + H+ + Tetradecenoate (n-C14:1) | cytosol | - | pldB | -
LPLIPAL2G160: Lysophospholipase L2 (2-acylglycerophosphoglycerol, n-C16:0) | 2-Acyl-sn-glycero-3-phosphoglycerol (n-C16:0) + H2O => Glycerophosphoglycerol + H+ + Hexadecanoate (n-C16:0) | cytosol | - | pldB | -
LPLIPAL2G161: Lysophospholipase L2 (2-acylglycerophosphoglycerol, n-C16:1) | 2-Acyl-sn-glycero-3-phosphoglycerol (n-C16:1) + H2O => Glycerophosphoglycerol + H+ + Hexadecenoate (n-C16:1) | cytosol | - | pldB | -
LPLIPAL2G180: Lysophospholipase L2 (2-acylglycerophosphoglycerol, n-C18:0) | 2-Acyl-sn-glycero-3-phosphoglycerol (n-C18:0) + H2O => Glycerophosphoglycerol + H+ + Octadecanoate (n-C18:0) | cytosol | - | pldB | -
LPLIPAL2G181: Lysophospholipase L2 (2-acylglycerophosphoglycerol, n-C18:1) | 2-Acyl-sn-glycero-3-phosphoglycerol (n-C18:1) + H2O => Glycerophosphoglycerol + Octadecenoate (n-C18:1) + H+ | cytosol | - | pldB | -
PGPP120: Phosphatidylglycerol phosphate phosphatase (n-C14:0) | H2O + Phosphatidylglycerophosphate (didodecanoyl, n-C12:0) => Phosphatidylglycerol (didodecanoyl, n-C12:0) + Phosphate | cytosol | 3.1.3.27 | pgpA or pgpB | -
PGPP120pp: Phosphatidylglycerol phosphate phosphatase (periplasm, n-C14:0) | H2O + Phosphatidylglycerophosphate (didodecanoyl, n-C12:0) => Phosphatidylglycerol (didodecanoyl, n-C12:0) + Phosphate | periplasm | 3.1.3.27 | pgpA or pgpB | -
PGPP140: Phosphatidylglycerol phosphate phosphatase (n-C14:0) | H2O + Phosphatidylglycerophosphate (ditetradecanoyl, n-C14:0) => Phosphatidylglycerol (ditetradecanoyl, n-C14:0) + Phosphate | cytosol | - | pgpA or pgpB | -
PGPP140pp: Phosphatidylglycerol phosphate phosphatase (periplasm, n-C14:0) | H2O + Phosphatidylglycerophosphate (ditetradecanoyl, n-C14:0) => Phosphatidylglycerol (ditetradecanoyl, n-C14:0) + Phosphate | periplasm | - | pgpA or pgpB | -
PGPP141: Phosphatidylglycerol phosphate phosphatase (n-C14:1) | H2O + Phosphatidylglycerophosphate (ditetradec-7-enoyl, n-C14:1) => Phosphatidylglycerol (ditetradec-7-enoyl, n-C14:1) + Phosphate | cytosol | - | pgpA or pgpB | -
PGPP141pp: Phosphatidylglycerol phosphate phosphatase (periplasm, n-C14:1) | H2O + Phosphatidylglycerophosphate (ditetradec-7-enoyl, n-C14:1) => Phosphatidylglycerol (ditetradec-7-enoyl, n-C14:1) + Phosphate | periplasm | - | pgpA or pgpB | -
PGPP160pp: Phosphatidylglycerol phosphate phosphatase (periplasm, n-C16:0) | H2O + Phosphatidylglycerophosphate (dihexadecanoyl, n-C16:0) => Phosphatidylglycerol (dihexadecanoyl, n-C16:0) + Phosphate | periplasm | 3.1.3.27 | pgpA or pgpB | -
PGPP161pp: Phosphatidylglycerol phosphate phosphatase (periplasm, n-C16:1) | H2O + Phosphatidylglycerophosphate (dihexadec-9-enoyl, n-C16:1) => Phosphatidylglycerol (dihexadec-9-enoyl, n-C16:1) + Phosphate | periplasm | 3.1.3.27 | pgpA or pgpB | -
PGPP180: Phosphatidylglycerol phosphate phosphatase (n-C18:0) | H2O + Phosphatidylglycerophosphate (dioctadecanoyl, n-C18:0) => Phosphatidylglycerol (dioctadecanoyl, n-C18:0) + Phosphate | cytosol | 3.1.3.27 | pgpA or pgpB | -
PGPP180pp: Phosphatidylglycerol phosphate phosphatase (periplasm, n-C18:0) | H2O + Phosphatidylglycerophosphate (dioctadecanoyl, n-C18:0) => Phosphatidylglycerol (dioctadecanoyl, n-C18:0) + Phosphate | periplasm | 3.1.3.27 | pgpA or pgpB | -
PGPP181pp: Phosphatidylglycerol phosphate phosphatase (periplasm, n-C18:1) | H2O + Phosphatidylglycerophosphate (dioctadec-11-enoyl, n-C18:1) => Phosphatidylglycerol (dioctadec-11-enoyl, n-C18:1) + Phosphate | periplasm | 3.1.3.27 | pgpA or pgpB | -
DAGK120: Diacylglycerol kinase (n-C12:0) | 1,2-Diacyl-sn-glycerol (didodecanoyl, n-C12:0) + ATP C10H12N5O13P3 => ADP C10H12N5O10P2 + H+ + 1,2-didodecanoyl-sn-glycerol 3-phosphate | cytosol | - | dgkA | -
DASYN120: CDP-diacylglycerol synthetase (n-C12:0) | CTP C9H12N3O14P3 + H+ + 1,2-didodecanoyl-sn-glycerol 3-phosphate => CDP-1,2-didodecanoylglycerol + Diphosphate | cytosol | 2.7.7.41 | cdsA | -
PAPA120: Phosphatidate phosphatase (n-C12:0) | H2O + 1,2-didodecanoyl-sn-glycerol 3-phosphate => 1,2-Diacyl-sn-glycerol (didodecanoyl, n-C12:0) + Phosphate | cytosol | - | pgpB | -
DAGK140: Diacylglycerol kinase (n-C14:0) | 1,2-Diacyl-sn-glycerol (ditetradecanoyl, n-C14:0) + ATP C10H12N5O13P3 => ADP C10H12N5O10P2 + H+ + 1,2-ditetradecanoyl-sn-glycerol 3-phosphate | cytosol | - | dgkA | -
DASYN140: CDP-diacylglycerol synthetase (n-C14:0) | CTP C9H12N3O14P3 + H+ + 1,2-ditetradecanoyl-sn-glycerol 3-phosphate => CDP-1,2-ditetradecanoylglycerol + Diphosphate | cytosol | 2.7.7.41 | cdsA | -
PAPA140: Phosphatidate phosphatase (n-C14:0) | H2O + 1,2-ditetradecanoyl-sn-glycerol 3-phosphate => 1,2-Diacyl-sn-glycerol (ditetradecanoyl, n-C14:0) + Phosphate | cytosol | - | pgpB | -
DAGK141: Diacylglycerol kinase (n-C14:1) | 1,2-Diacyl-sn-glycerol (ditetradec-7-enoyl, n-C14:1) + ATP C10H12N5O13P3 => ADP C10H12N5O10P2 + H+ + 1,2-ditetradec-7-enoyl-sn-glycerol 3-phosphate | cytosol | - | dgkA | -
DASYN141: CDP-diacylglycerol synthetase (n-C14:1) | CTP C9H12N3O14P3 + H+ + 1,2-ditetradec-7-enoyl-sn-glycerol 3-phosphate => CDP-1,2-ditetradec-7-enoylglycerol + Diphosphate | cytosol | 2.7.7.41 | cdsA | -
PAPA141: Phosphatidate phosphatase (n-C14:1) | H2O + 1,2-ditetradec-7-enoyl-sn-glycerol 3-phosphate => 1,2-Diacyl-sn-glycerol (ditetradec-7-enoyl, n-C14:1) + Phosphate | cytosol | - | pgpB | -
DAGK180: Diacylglycerol kinase (n-C18:0) | 1,2-Diacyl-sn-glycerol (dioctadecanoyl, n-C18:0) + ATP C10H12N5O13P3 => ADP C10H12N5O10P2 + H+ + 1,2-dioctadecanoyl-sn-glycerol 3-phosphate | cytosol | - | dgkA | -
DASYN180: CDP-diacylglycerol synthetase (n-C18:0) | CTP C9H12N3O14P3 + H+ + 1,2-dioctadecanoyl-sn-glycerol 3-phosphate => CDP-1,2-dioctadecanoylglycerol + Diphosphate | cytosol | 2.7.7.41 | cdsA | -
PAPA180: Phosphatidate phosphatase (n-C18:0) | H2O + 1,2-dioctadecanoyl-sn-glycerol 3-phosphate => 1,2-Diacyl-sn-glycerol (dioctadecanoyl, n-C18:0) + Phosphate | cytosol | - | pgpB | -